Model Exported from COBRA Toolbox (LucianaMartins26/DielModels): Pyruvate metabolism
Organism: Arabidopsis thaliana
33 reactions and 57 genes.

1. malate oxidoreductase, putative (R00214_c_Day), EC 1.1.1.38, 4.1.1.3
   (S)-Malate_c Day + NAD+ Day → CO2_c Day + NADH Day + Pyruvate_c Day  (unknownCompartment3 Day)

2. phosphoenolpyruvate carboxylase, putative / PEP carboxylase, putative (PPC1) (R00345_c_Day), EC 4.1.1.31
   Orthophosphate_c Day + Oxaloacetate_c Day ⇌ CO2_c Day + H2O_c Day + Phosphoenolpyruvate_c Day  (unknownCompartment3 Day)
   Genes: PPC1 or PPC4 or PPC2 or PPC3

3. aldehyde dehydrogenase, mitochondrial (ALDH3) (R00710_c_Day), EC 1.2.1.5
   Acetaldehyde Day + H2O_c Day + NAD+ Day ⇌ Acetate_c Day + H+_c Day + NADH Day  (unknownCompartment3 Day)

4. malate dehydrogenase, cytosolic, putative (R00342_c_Day), EC 1.1.1.37
   (S)-Malate_c Day + NAD+ Day ⇌ H+_c Day + NADH Day + Oxaloacetate_c Day  (unknownCompartment3 Day)
   Genes: c-NAD-MDH1 or mMDH1 or PMDH1 or mMDH2 or MDH or PMDH2 or c-NAD-MDH2 or c-NAD-MDH3 or AT5G58330

5. L-lactate dehydrogenase, putative (R00703_c_Day), EC 1.1.1.27
   (S)-Lactate Day + NAD+ Day ⇌ H+_c Day + NADH Day + Pyruvate_c Day  (unknownCompartment3 Day)
   Genes: AT4G17260

6. pyruvate carboxylase (R00344_c_Day), EC 6.4.1.1
   ATP_c Day + HCO3- Day + Pyruvate_c Day → ADP_c Day + Orthophosphate_c Day + Oxaloacetate_c Day  (unknownCompartment3 Day)

7. pyruvate kinase, putative (R00200_c_Day), EC 2.7.1.40
   ADP_c Day + Phosphoenolpyruvate_c Day → ATP_c Day + Pyruvate_c Day  (unknownCompartment3 Day)
   Genes: PKp3 or AT3G04050 or AT3G25960 or AT3G49160 or AT3G52990 or AT3G55650 or AT3G55810 or AT4G26390 or AT5G08570 or PKP-BETA1 or AT5G56350 or AT5G63680

8. phosphoenolpyruvate carboxykinase [ATP], putative / PEP carboxykinase, putative / PEPCK, putative (R00341_c_Day), EC 4.1.1.49
   ATP_c Day + Oxaloacetate_c Day → ADP_c Day + CO2_c Day + Phosphoenolpyruvate_c Day  (unknownCompartment3 Day)
   Genes: PCK1 or PCK2

9. pyruvate kinase, putative (R02320_c_Day), EC 2.7.1.40
   NDP Day + Phosphoenolpyruvate_c Day → Nucleoside triphosphate Day + Pyruvate_c Day  (unknownCompartment3 Day)
   Genes: PKp3 or AT3G04050 or AT3G25960 or AT3G49160 or AT3G52990 or AT3G55650 or AT3G55810 or AT4G26390 or AT5G08570 or PKP-BETA1 or AT5G56350 or AT5G63680

10. acetyl-CoA carboxylase 1 (ACC1) (R00742_c_Day), EC 6.4.1.2
   ATP_c Day + Acetyl-CoA Day + HCO3- Day → ADP_c Day + Malonyl-CoA Day + Orthophosphate_c Day  (unknownCompartment3 Day)
   Genes: ACC1 or CAC3

11. 2-isopropylmalate synthase, putative (R01213_c_Day), EC 2.3.3.13
   3-Methyl-2-oxobutanoic acid Day + Acetyl-CoA Day + H2O_c Day → (2S)-2-Isopropylmalate Day + CoA_c Day  (unknownCompartment3 Day)
   Genes: MAML-4 or IMS1 or MAM1 or IMS2

12. acetyl-CoA synthetase (acetate-CoA ligase), putative (R00236_c_Day), EC 6.2.1.1
   Acetyl adenylate Day + CoA_c Day ⇌ AMP_c Day + Acetyl-CoA Day  (unknownCompartment3 Day)
   Genes: ACS

13. acetyl-CoA C-acyltransferase, putative / 3-ketoacyl-CoA thiolase, putative (R00238_c_Day), EC 2.3.1.16, 2.3.1.9
   2 Acetyl-CoA Day ⇌ Acetoacetyl-CoA Day + CoA_c Day  (unknownCompartment3 Day)
   Genes: PKT4 or PKT3 or ACAT2 or KAT5

14. hydroxyacylglutathione hydrolase, mitochondrial / glyoxalase II (GLX2-1) (R01736_c_Day), EC 3.1.2.6
   (R)-S-Lactoylglutathione Day + H2O_c Day → (R)-Lactate Day + Glutathione Day  (unknownCompartment3 Day)

15. lactoylglutathione lyase, putative / glyoxalase I, putative (R02530_c_Day), EC 4.4.1.5
   (R)-S-Lactoylglutathione Day ⇌ Glutathione Day + Methylglyoxal Day  (unknownCompartment3 Day)

16. malate oxidoreductase, putative (R00216_p_Day), EC 1.1.1.38, 1.1.1.39, 4.1.1.3
   (S)-Malate_p Day + NADP+ Day → CO2_p Day + NADPH Day + Pyruvate_p Day  (unknownCompartment6 Day)
   Genes: NAD-ME2

17. malate dehydrogenase [NADP], chloroplast, putative (R00343_p_Day), EC 1.1.1.82
   (S)-Malate_p Day + NADP+ Day ⇌ H+_p Day + NADPH Day + Oxaloacetate_p Day  (unknownCompartment6 Day)

18. malate dehydrogenase [NAD], chloroplast (MDH) (R00342_p_Day), EC 1.1.1.37
   (S)-Malate_p Day + NAD+ Day ⇌ H+_p Day + NADH Day + Oxaloacetate_p Day  (unknownCompartment6 Day)
   Genes: c-NAD-MDH1 or mMDH1 or PMDH1 or mMDH2 or MDH or PMDH2 or c-NAD-MDH2 or c-NAD-MDH3 or AT5G58330

19. pyruvate phosphate dikinase family protein (R00206_p_Day), EC 2.7.9.1
   ATP_p Day + Orthophosphate_p Day + Pyruvate_p Day → AMP Day + Phosphoenolpyruvate_p Day + Pyrophosphate_p Day  (unknownCompartment6 Day)
   Genes: PPDK

20. pyruvate kinase, putative (R00200_p_Day), EC 2.7.1.40
   ADP_p Day + Phosphoenolpyruvate_p Day → ATP_p Day + Pyruvate_p Day  (unknownCompartment6 Day)
   Genes: PKp3 or AT3G04050 or AT3G25960 or AT3G49160 or AT3G52990 or AT3G55650 or AT3G55810 or AT4G26390 or AT5G08570 or PKP-BETA1 or AT5G56350 or AT5G63680

21. acetyl-CoA carboxylase 1 (ACC1) (R00742_p_Day), EC 6.4.1.2
   ATP_p Day + Acetyl-CoA Day + HCO3- Day → ADP_p Day + Malonyl-CoA Day + Orthophosphate_p Day  (unknownCompartment6 Day)
   Genes: ACC1 or CAC3

22. pyruvate dehydrogenase E1 component alpha subunit, chloroplast (R00209_p_Day), EC 1.8.1.4, 2.3.1.12
   CoA Day + NAD+ Day + Pyruvate_p Day → Acetyl-CoA Day + CO2_p Day + NADH Day  (unknownCompartment6 Day)
   Genes: EMB3003 or mtLPD1 or AT1G54220 or AT3G13930 or LPD1 or mtLPD2 or LTA3 or AT4G16155

23. acetyl-CoA C-acyltransferase, putative / 3-ketoacyl-CoA thiolase, putative (R00238_p_Day), EC 2.3.1.9
   2 Acetyl-CoA Day ⇌ Acetoacetyl-CoA Day + CoA Day  (unknownCompartment6 Day)
   Genes: ACAT2

24. 2,3-biphosphoglycerate-independent phosphoglycerate mutase family protein / phosphoglyceromutase family protein (R00219_c_Day), EC 4.1.1.-
   2-Hydroxyethylenedicarboxylate Day → CO2_c Day + Pyruvate_c Day  (unknownCompartment3 Day)
   Genes: AT4G09520

25. acetyl-CoA C-acyltransferase, putative / 3-ketoacyl-CoA thiolase, putative (R00238_x_Day), EC 2.3.1.9
   2 Acetyl-CoA Day ⇌ Acetoacetyl-CoA Day + CoA_x Day  (unknownCompartment8 Day)
   Genes: ACAT2

26. acetyl-CoA synthetase (acetate-CoA ligase), putative (R00316_m_Day), EC 6.2.1.1
   ATP_m Day + Acetate_m Day ⇌ Acetyl adenylate Day + Pyrophosphate_m Day  (unknownCompartment5 Day)
   Genes: ACS

27. acetyl-CoA synthetase (acetate-CoA ligase), putative (R00236_m_Day), EC 6.2.1.1
   Acetyl adenylate Day + CoA_m Day ⇌ AMP_m Day + Acetyl-CoA Day  (unknownCompartment5 Day)
   Genes: ACS

28. acetyl-CoA C-acyltransferase, putative / 3-ketoacyl-CoA thiolase, putative (R00238_m_Day), EC 2.3.1.9
   2 Acetyl-CoA Day ⇌ Acetoacetyl-CoA Day + CoA_m Day  (unknownCompartment5 Day)
   Genes: ACAT2

29. pyruvate dehydrogenase E1 component alpha subunit, mitochondrial, putative (R00209_m_Day), EC 1.2.4.1, 1.8.1.4, 2.3.1.12
   CoA_m Day + NAD+ Day + Pyruvate_m Day → Acetyl-CoA Day + CO2_m Day + NADH Day  (unknownCompartment5 Day)
   Genes: PDH-E1 ALPHA or IAR4 or PDH-E1 BETA or EMB3003 or mtLPD1 or AT1G54220 or E1 ALPHA or AT2G34590 or AT3G13930 or LPD1 or mtLPD2 or LTA3 or AT4G16155 or MAB1

30. malate dehydrogenase [NAD], mitochondrial (R00342_m_Day), EC 1.1.1.37
   (S)-Malate_m Day + NAD+ Day ⇌ H+_m Day + NADH Day + Oxaloacetate_m Day  (unknownCompartment5 Day)
   Genes: c-NAD-MDH1 or mMDH1 or PMDH1 or mMDH2 or MDH or PMDH2 or c-NAD-MDH2 or c-NAD-MDH3 or AT5G58330

31. malate dehydrogenase [NADP], chloroplast, putative (R00343_m_Day), EC 1.1.1.82
   (S)-Malate_m Day + NADP+ Day → H+_m Day + NADPH Day + Oxaloacetate_m Day  (unknownCompartment5 Day) Closed in the default model.

32. malate synthase, putative (R00472_x_Day), EC 2.3.3.9
   Acetyl-CoA Day + Glyoxylate Day + H2O_x Day → (S)-Malate_x Day + CoA_x Day  (unknownCompartment8 Day)
   Genes: MLS

33. malate dehydrogenase, glyoxysomal, putative (R00342_x_Day), EC 1.1.1.37
   (S)-Malate_x Day + NAD+_x Day ⇌ H+_x Day + NADH_x Day + Oxaloacetate_x Day  (unknownCompartment8 Day)
   Genes: c-NAD-MDH1 or mMDH1 or PMDH1 or mMDH2 or MDH or PMDH2 or c-NAD-MDH2 or c-NAD-MDH3 or AT5G58330

Genes: PKp3, AT3G04050, AT3G25960, AT3G49160, AT3G52990, AT3G55650, AT3G55810, AT4G26390, AT5G08570, PKP-BETA1, AT5G56350, AT5G63680, PPDK, EMB3003, mtLPD1, AT1G54220, AT3G13930, LPD1, mtLPD2, LTA3, AT4G16155, PDH-E1 ALPHA, IAR4, PDH-E1 BETA, E1 ALPHA, AT2G34590, MAB1, NAD-ME2, AT4G09520, ACS, PKT4, PKT3, ACAT2, KAT5, PCK1, PCK2, c-NAD-MDH1, mMDH1, PMDH1, mMDH2, MDH, PMDH2, c-NAD-MDH2, c-NAD-MDH3, AT5G58330, PPC1, PPC4, PPC2, PPC3, MLS, AT4G17260, ACC1, CAC3, MAML-4, IMS1, MAM1, IMS2